B_thetaiotaomicron_VPI5482 (cumbof/muODE): D-sorbitol degradation I
Organism: an organism or community that the file does not name
3 reactions and 1 gene.

1. ATP:D-fructose 6-phosphotransferase, EC 2.7.1.1, 2.7.1.2
   ATP + D-Fructose -> H+ + ADP + D-fructose-6-phosphate  (cytosol)
   Genes: NC_004663_1_2548
   KEGG R00760; MetaNetX MNXR106668

2. ATP:D-fructose 6-phosphotransferase, EC 2.7.1.1, 2.7.1.2
   ATP + D-Fructose -> H+ + ADP + 6-O-phosphonato-beta-D-fructofuranose  (cytosol)
   Genes: NC_004663_1_2548

3. ATP:D-fructose 6-phosphotransferase, EC 2.7.1.1, 2.7.1.2
   ATP + FRUCTOSE -> H+ + ADP + 6-O-phosphonato-beta-D-fructofuranose  (cytosol)
   Genes: NC_004663_1_2548